# Cardiolipin Biosynthesis CL(18:1(11Z)/18:1(9Z)/20:4(5Z,8Z,11Z,14Z)/16:1(9Z)) (SMP0070529, PW071545)

Organism: Mus musculus
Category: Metabolite Pathway / Metabolic
Propagated by homology from SMP0028633

## Summary
Cardiolipin (CL) is an important component of the inner mitochondrial membrane where it constitutes about 20% of the total lipid composition. It is essential for the optimal function of numerous enzymes that are involved in mitochondrial energy metabolism (Wikipedia). Cardiolipin biosynthesis occurs mainly in the mitochondria, but there also exists an alternative synthesis route for CDP-diacylglycerol that takes place in the endoplasmic reticulum. This second route may supplement this pathway. All membrane-localized enzymes are coloured dark green in the image. First, dihydroxyacetone phosphate (or glycerone phosphate) from glycolysis is used by the cytosolic enzyme glycerol-3-phosphate dehydrogenase [NAD(+)] to synthesize sn-glycerol 3-phosphate. Second, the mitochondrial outer membrane enzyme glycerol-3-phosphate acyltransferase esterifies an acyl-group to the sn-1 position of sn-glycerol 3-phosphate to form 1-acyl-sn-glycerol 3-phosphate (lysophosphatidic acid or LPA). Third, the enzyme 1-acyl-sn-glycerol-3-phosphate acyltransferase converts LPA into phosphatidic acid (PA or 1,2-diacyl-sn-glycerol 3-phosphate) by esterifying an acyl-group to the sn-2 position of the glycerol backbone. PA is then transferred to the inner mitochondrial membrane to continue cardiolipin synthesis. Fourth, magnesium-dependent phosphatidate cytidylyltransferase catalyzes the conversion of PA into CDP-diacylglycerol. Fifth, CDP-diacylglycerol--glycerol-3-phosphate 3-phosphatidyltransferase synthesizes phosphatidylglycerophosphate (PGP). Sixth, phosphatidylglycerophosphatase and protein-tyrosine phosphatase dephosphorylates PGP to form phosphatidylglycerol (PG). Last, cardiolipin synthase catalyzes the synthesis of cardiolipin by transferring a phosphatidyl group from a second CDP-diacylglycerol to PG. It requires a divalent metal cation cofactor.

## Proteins
Glycerol-3-phosphate acyltransferase 1, mitochondrial (Gpam, Q61586); Phosphatidylglycerophosphatase and protein-tyrosine phosphatase 1 (Ptpmt1, Q66GT5); CDP-diacylglycerol--glycerol-3-phosphate 3-phosphatidyltransferase, mitochondrial (Pgs1, Q8BHF7); Phosphatidate cytidylyltransferase 2 (Cds2, Q99L43); 1-acyl-sn-glycerol-3-phosphate acyltransferase epsilon (Agpat5, Q9D1E8); Cardiolipin synthase (CMP-forming) (Crls1, Q80ZM8); Glycerol-3-phosphate dehydrogenase [NAD(+)], cytoplasmic (Gpd1, P13707)

## Metabolites
CDP-DG(18:1(11Z)/18:1(9Z)); CDP-DG(20:4(5Z,8Z,11Z,14Z)/16:1(9Z)); CL(18:1(11Z)/18:1(9Z)/20:4(5Z,8Z,11Z,14Z)/16:1(9Z)); Coenzyme A; Cytidine monophosphate; Cytidine triphosphate; Dihydroxyacetone phosphate; Glycerol 3-phosphate; Hydrogen Ion; LPA(18:1(11Z)/0:0); NAD; NADH; Oleoyl-CoA; PA(18:1(11Z)/18:1(9Z)); PG(18:1(11Z)/18:1(9Z)); PGP(18:1(11Z)/18:1(9Z)); Phosphate; Pyrophosphate; Water; cis-Vaccenoyl-CoA

## Reactions
1. NADH + Dihydroxyacetone phosphate + Hydrogen Ion => NAD + Glycerol 3-phosphate; enzyme: Glycerol-3-phosphate dehydrogenase [NAD(+)], cytoplasmic (Gpd1)
2. Glycerol 3-phosphate + cis-Vaccenoyl-CoA => Coenzyme A + LPA(18:1(11Z)/0:0); enzyme: Glycerol-3-phosphate acyltransferase 1, mitochondrial (Gpam)
3. Oleoyl-CoA + LPA(18:1(11Z)/0:0) => Coenzyme A + PA(18:1(11Z)/18:1(9Z)); enzyme: 1-acyl-sn-glycerol-3-phosphate acyltransferase epsilon (Agpat5)
4. Transport: PA(18:1(11Z)/18:1(9Z)) [Mitochondrial Outer Membrane] => PA(18:1(11Z)/18:1(9Z)) [Mitochondrial Inner Membrane]
5. Cytidine triphosphate + PA(18:1(11Z)/18:1(9Z)) => CDP-DG(18:1(11Z)/18:1(9Z)) + Pyrophosphate; enzyme: Phosphatidate cytidylyltransferase 2 (Cds2); EC 2.7.7.41
6. CDP-DG(18:1(11Z)/18:1(9Z)) + Glycerol 3-phosphate => Cytidine monophosphate + PGP(18:1(11Z)/18:1(9Z)); enzyme: CDP-diacylglycerol--glycerol-3-phosphate 3-phosphatidyltransferase, mitochondrial (Pgs1); EC 2.7.8.5
7. PGP(18:1(11Z)/18:1(9Z)) + Water => PG(18:1(11Z)/18:1(9Z)) + Phosphate; enzyme: Phosphatidylglycerophosphatase and protein-tyrosine phosphatase 1 (Ptpmt1)
8. PG(18:1(11Z)/18:1(9Z)) + CDP-DG(20:4(5Z,8Z,11Z,14Z)/16:1(9Z)) => Cytidine monophosphate + CL(18:1(11Z)/18:1(9Z)/20:4(5Z,8Z,11Z,14Z)/16:1(9Z)); enzyme: Cardiolipin synthase (CMP-forming) (Crls1)

## Linked pathways
Glycolysis via Dihydroxyacetone phosphate

## References
PMID 22409430